One subsystem of Model Exported from COBRA Toolbox (hongzhonglu/yeast_GEM_multi_omics_analysis), a genome-scale metabolic model of Saccharomyces cerevisiae S288C: 20 reactions and 21 genes.

1. 5'-methylthioadenosine phosphorylase
   5'-S-methyl-5'-thioadenosine + phosphate → adenine + S-methyl-5-thio-alpha-D-ribose 1-phosphate  (cytoplasm)
   Genes: MEU1

2. 5-methylthioribose-1-phosphate isomerase
   S-methyl-5-thio-alpha-D-ribose 1-phosphate ⇌ S-methyl-5-thio-D-ribulose 1-phosphate  (cytoplasm)
   Genes: MRI1

3. 5-methylthio-5-deoxy-D-ribulose 1-phosphate dehydratase
   S-methyl-5-thio-D-ribulose 1-phosphate → 5-(methylsulfanyl)-2,3-dioxopentyl phosphate + H2O  (cytoplasm)
   Genes: MDE1
   Note: MetaNetX ID curated (PR #220)

4. 2,3-diketo-5-methylthio-1-phosphopentane degradation reaction
   5-(methylsulfanyl)-2,3-dioxopentyl phosphate + 3 H2O → 4-methylthio-2-oxobutanoate + formate + 6 H+ + phosphate  (cytoplasm)
   Genes: UTR4 and ADI1

5. 2-keto-4-methylthiobutyrate transamination
   4-methylthio-2-oxobutanoate + L-glutamate → 2-oxoglutarate + L-methionine  (cytoplasm)
   Genes: BAT1 or BAT2 or ARO8 or ARO9

6. 2-aminobutanoate:2-oxoglutarate aminotransferase
   2-oxobutanoate + L-glutamate ⇌ 2-oxoglutarate + 2-aminobutanoate  (cytoplasm)
   Note: added after the Biolog update (PR #149); 2-aminobutanoate_N Source

7. methionine adenosyltransferase
   ATP + H2O + L-methionine → diphosphate + phosphate + S-adenosyl-L-methionine  (cytoplasm)
   Genes: SAM2 or SAM1

8. N-Acyl-Aliphatic-L-Amino Acid Amidohydrolase
   H2O + N(alpha)-acetyl-L-methionine ⇌ acetate + L-methionine  (cytoplasm)
   Note: added after the Biolog update (PR #149); N(alpha)-acetyl-L-methionine_S Source

9. adenosylhomocysteinase
   H2O + S-adenosyl-L-homocysteine → adenosine + L-homocysteine  (cytoplasm)
   Genes: SAH1

10. methionine synthase
   5-methyltetrahydrofolate + L-homocysteine → L-methionine + THF  (cytoplasm)
   Genes: MET6
   Note: model.S(601,584) curated (PR #222)

11. O4-succinyl-L-homoserine:hydrogen sulfide S-(3-amino-3-carboxypropyl)transferase; O-succinyl-L-homoserine succinate-lyase (adding hydrogen sulfide)
   hydrogen sulfide + O-succinyl-L-homoserine ⇌ L-homocysteine + succinate  (cytoplasm)
   Genes: STR2 or HSU1 or YML082W

12. O-succinylhomoserine lyase (L-cysteine)
   L-cysteine + O-succinyl-L-homoserine ⇌ H+ + L-cystathionine + succinate  (cytoplasm)
   Genes: HSU1 or YML082W or CYS3

13. cystathionine g-lyase
   H2O + L-cystathionine → 2-oxobutanoate + ammonium + L-cysteine  (cytoplasm)
   Genes: CYS3

14. cystathionine gamma-synthase
   L-cysteine + O-acetyl-L-homoserine → acetate + H+ + L-cystathionine  (cytoplasm)
   Genes: STR2

15. Amino-Acid N-Acetyltransferase
   CoA + H+ + N-acetyl-L-cysteine ⇌ acetyl-CoA + L-cysteine  (cytoplasm)

16. homoserine O-trans-acetylase
   acetyl-CoA + L-homoserine → CoA + O-acetyl-L-homoserine  (cytoplasm)
   Genes: MET2

17. O3-acetyl-L-serine:hydrogen-sulfide 2-amino-2-carboxyethyltransferase; O3-acetyl-L-serine acetate-lyase (adding hydrogen sulfide)
   O-acetyl-L-serine + hydrogen sulfide ⇌ acetate + L-cysteine  (cytoplasm)
   Genes: MCY1
   Note: added after new annotation (PR #142)

18. Iron sulfur cluster assembly protein 2, mitochondrial (Iron sulfur cluster scaffold protein 2)
   S-sulfanyl-[L-cysteine desulfurase] + [disordered-form [Fe-S] cluster scaffold protein] → S-sulfanyl-[cysteine desulfurase]-[disordered-form scaffold protein] complex  (cytoplasm)
   Genes: ISU2 or ISU1
   Note: added after new annotation (PR #142)

19. 3-Sulfino-L-alanine 4-carboxy-lyase
   H2O + 3-sulfino-L-alanine → H+ + L-alanine + sulphite  (cytoplasm)

20. L-cysteate bisulfite-lyase (deaminating)
   H2O + L-cysteate → ammonium + H+ + pyruvate + sulphite  (cytoplasm)

Subsystem: Cysteine and methionine metabolism